PHAs Metabolism in Caecibacter massiliensis Marseille P2974
Subsystem of EMBL GEMs Caecibacter massiliensis Marseille P2974, a genome-scale metabolic model of Caecibacter massiliensis Marseille P2974. It holds 4 reactions and 1 gene.
The model file names no subsystems; reactions are grouped by the subsystem or pathway that their identifiers have in BiGG, VMH, KEGG or MetaCyc, so a group may be only a fragment of its pathway.

reaction | equation | compartment | EC | gene rule | PMID
3 Hydroxyacyl ACPCoA Transacylase | (R)-3-Hydroxytetradecanoyl-[acyl-carrier protein] + CoA <=> Acyl carrier protein + (R)-3-hydroxytetradecanoyl-coa | cytosol | - | - | -
3 Hydroxyacyl ACPCoA Transacylase | (R)-3-Hydroxyhexanoyl-[acyl-carrier protein] + CoA <=> Acyl carrier protein + (R)-Hydroxyhexanoyl-CoA | cytosol | - | - | -
3R  3 Hydroxyacyl CoANADP oxidoreductase | 3-Oxohexanoyl-CoA + H+ + NADPH <=> NADP+ + (R)-Hydroxyhexanoyl-CoA | cytosol | 1.1.1.36 | WP_059077071.1 | -
3R  3 Hydroxyacyl CoANADP oxidoreductase | 3-Oxotetradecanoyl-CoA + H+ + NADPH <=> NADP+ + (R)-3-hydroxytetradecanoyl-coa | cytosol | 1.1.1.36 | WP_059077071.1 | -